One subsystem of KBase model GCF_000023245.1, a genome-scale metabolic model of Actinosynnema mirum DSM 43827: 3 reactions and 3 genes.
The model file names no subsystems; reactions are grouped by the subsystem or pathway that their identifiers have in BiGG, VMH, KEGG or MetaCyc, so a group may be only a fragment of its pathway.

reaction | equation | compartment | EC | gene rule | PMID
UDP-N-acetylmuramate:L-alanine ligase (ADP-forming) | ATP + L-Alanine + UDP-MurNAc -> ADP + Phosphate + H+ + UDP-N-acetylmuramoyl-L-alanine | cytosol | 6.3.2.8 | AMIR_RS28555 | -
UDP-N-acetylmuramoyl-L-alanine:D-glutamate ligase(ADP-forming) | ATP + D-Glutamate + UDP-N-acetylmuramoyl-L-alanine -> ADP + Phosphate + H+ + UDP-N-acetylmuramoyl-L-alanyl-D-glutamate | cytosol | 6.3.2.9 | AMIR_RS28585 | -
glutamate racemase | L-Glutamate <-> D-Glutamate | cytosol | 5.1.1.3 | AMIR_RS05090 | -

Subsystem: D-Glutamine and D-glutamate metabolism